Pathway: Metabolic pathways - Andrographis paniculata (part 7 of 12)
KEGG pathway apan01100
Organism: Andrographis paniculata (Eukaryotes > Plants > Eudicots > Acanthus family)
Projected from a reference pathway through KEGG orthologs, so not all of it need apply to this organism.

Further reactions:
* trans-Tetradec-2-enoyl-CoA <=> Tetradecanoyl-CoA. Tetradecanoyl-CoA + NADP+ <=> trans-Tetradec-2-enoyl-CoA + NADPH + H+ (R03989, EC 1.3.1.38). Catalysed by mitochondrial enoyl-[acyl-carrier protein] reductase / trans-2-enoyl-CoA reductase: 127239386.
* trans-Hexadec-2-enoyl-CoA <=> Palmitoyl-CoA. Palmitoyl-CoA + NADP+ <=> trans-Hexadec-2-enoyl-CoA + NADPH + H+ (R01278, EC 1.3.1.38). Catalysed by mitochondrial enoyl-[acyl-carrier protein] reductase / trans-2-enoyl-CoA reductase: 127239386.
* Zymosterol <=> Fecosterol. S-Adenosyl-L-methionine + Zymosterol <=> S-Adenosyl-L-homocysteine + Fecosterol (R04427, EC 2.1.1.41). Catalysed by sterol 24-C-methyltransferase: 127246285.
* Succinate semialdehyde <=> 4-Hydroxybutanoic acid. 4-Hydroxybutanoic acid + NADP+ <=> Succinate semialdehyde + H+ + NADPH (R09281, EC 1.1.1.-). Catalysed by glyoxylate/succinic semialdehyde reductase: 127243143, 127252640, 127253725.
* Vindoline + Catharanthine <=> 3',4'-Anhydrovinblastine (R05858). Catalysed by peroxidase PRX1: 127246689.
* Citrate <=> Acetyl-CoA. ATP + Citrate + CoA <=> ADP + Orthophosphate + Acetyl-CoA + Oxaloacetate (R00352, EC 2.3.3.8). Catalysed by ATP citrate (pro-S)-lyase: 127249542, 127260898, 127261776, 127266447.
* 2-Oxoglutarate <=> L-Glutamate. L-Glutamate + NADP+ + H2O <=> 2-Oxoglutarate + Ammonia + NADPH + H+ (R00248, EC 1.4.1.3, 1.4.1.4). Catalysed by glutamate dehydrogenase (NAD(P)+): 127245960, 127256458; glutamate dehydrogenase (NADP+): 127254293.
* Isopentenyl phosphate <=> Isopentenyl diphosphate. ATP + Isopentenyl phosphate <=> ADP + Isopentenyl diphosphate (R10093, EC 2.7.4.26). Catalysed by isopentenyl phosphate kinase: 127245317.
* (S)-2,3-Epoxysqualene <=> beta-Amyrin (R06469, EC 5.4.99.39). Catalysed by beta-amyrin synthase: 127252434, 127260932.
* beta-Amyrin <=> Oleanolic acid. beta-Amyrin + 3 Oxygen + 3 [Reduced NADPH---hemoprotein reductase] <=> Oleanolic acid + 3 [Oxidized NADPH---hemoprotein reductase] + 4 H2O (R10924, EC 1.14.14.126). Catalysed by beta-amyrin 28-monooxygenase: 127249804, 127257504, 127264669, 127264670, 127264926, 127264966, 127265080.
* Delta1-Piperideine-2-carboxylate <=> L-Pipecolate. L-Pipecolate + NADP+ <=> Delta1-Piperideine-2-carboxylate + NADPH + H+ (R02203, EC 1.5.1.1). Catalysed by 1-piperideine-2-carboxylate/1-pyrroline-2-carboxylate reductase [NAD(P)H]: 127244728.
* 2-Oxoadipate <=> (R)-2-Hydroxyglutarate. 2-Oxoadipate + Oxygen <=> (R)-2-Hydroxyglutarate + CO2 (R13011, EC 1.13.11.93). Catalysed by 2-oxoadipate dioxygenase/decarboxylase: 127245593.
* Dodecanoyl-[acyl-carrier protein] <=> Dodecanoic acid. Dodecanoyl-[acyl-carrier protein] + H2O <=> Acyl-carrier protein + Dodecanoic acid (R04014, EC 3.1.2.14, 3.1.2.21). Catalysed by fatty acyl-ACP thioesterase B: 127239166, 127239789, 127254816.
* (+)-Pinoresinol <=> Lariciresinol. Lariciresinol + NADP+ <=> (+)-Pinoresinol + NADPH + H+ (R10225, EC 1.23.1.1). Catalysed by pinoresinol/lariciresinol reductase: 127255558.
* Lariciresinol <=> Secoisolariciresinol. Secoisolariciresinol + NADP+ <=> Lariciresinol + NADPH + H+ (R10226, EC 1.23.1.2). Catalysed by pinoresinol/lariciresinol reductase: 127255558.
* Xylitol <=> D-Xylulose. Xylitol + NAD+ <=> D-Xylulose + NADH + H+ (R01896, EC 1.1.1.14). Catalysed by L-iditol 2-dehydrogenase: 127241567, 127241767, 127241800, 127256355.
* D-Xylulose <=> D-Xylulose 5-phosphate. ATP + D-Xylulose <=> ADP + D-Xylulose 5-phosphate (R01639, EC 2.7.1.17). Catalysed by xylulokinase: 127246965, 127257082.
* (GlcNAc)3 (Man)5 (Asn)1 <=> (GlcNAc)3 (Man)3 (Asn)1. G00013 + 2 H2O <=> G00014 + 2 alpha-D-Mannose (R05984, EC 3.2.1.114). Catalysed by alpha-mannosidase II: 127242012, 127257835.
* (GlcNAc)3 (Man)3 (Asn)1 <=> (GlcNAc)4 (Man)3 (Asn)1. UDP-N-acetyl-D-glucosamine + G00014 <=> UDP + G00015 (R05985, EC 2.4.1.143). Catalysed by alpha-1,6-mannosyl-glycoprotein beta-1,2-N-acetylglucosaminyltransferase: 127264435, 127266243.
* (GlcNAc)4 (Man)3 (Asn)1 <=> (GlcNAc)5 (Man)3 (Asn)1. UDP-N-acetyl-D-glucosamine + G00015 <=> UDP + G00019 (R05986, EC 2.4.1.144). Catalysed by beta-1,4-mannosyl-glycoprotein beta-1,4-N-acetylglucosaminyltransferase: 127240429, 127241442, 127244540, 127264222, 127266394.
* Heparan sulfate <=> (GlcA)2 (GlcN)1 (GlcNAc)1 (LIdoA)1 (S)4. Heparan sulfate + H2O <=> Heparan sulfate + G13034 (R07811, EC 3.2.1.166). Catalysed by heparanase: 127240833, 127255577, 127260694, 127262854.
* (GlcA)2 (GlcNAc)2 (S)2 <=> (GlcA)2 (GlcNAc)1 (S)2. G13038 + H2O <=> G13039 + N-Acetyl-D-glucosamine (R07816, EC 3.2.1.50). Catalysed by alpha-N-acetylglucosaminidase: 127242057, 127252779.
* 5-Carboxy-2-pentenoyl-CoA <=> (3S)-3-Hydroxyadipyl-CoA. 5-Carboxy-2-pentenoyl-CoA + H2O <=> (3S)-3-Hydroxyadipyl-CoA (R06942, EC 4.2.1.17). Catalysed by enoyl-CoA hydratase: 127249103.
* (3S)-3-Hydroxyadipyl-CoA <=> 3-Oxoadipyl-CoA. (3S)-3-Hydroxyadipyl-CoA + NAD+ <=> 3-Oxoadipyl-CoA + NADH + H+ (R06941, EC 1.1.1.157). Catalysed by 3-hydroxybutyryl-CoA dehydrogenase: 127249859.
* 3,4-Dihydroxy-L-phenylalanine <=> 4,5-seco-Dopa. 3,4-Dihydroxy-L-phenylalanine + Oxygen <=> 4,5-seco-Dopa (R08836, EC 1.13.11.-). Catalysed by 4,5-DOPA dioxygenase extradiol: 127253870.
* (2S,3R)-3-Hydroxybutane-1,2,3-tricarboxylate <=> Succinate. (2S,3R)-3-Hydroxybutane-1,2,3-tricarboxylate <=> Pyruvate + Succinate (R00409, EC 4.1.3.30). Catalysed by isocitrate/methylisocitrate lyase: 127265903.
* Oxaloacetate <=> Phosphoenolpyruvate. ATP + Oxaloacetate <=> ADP + Phosphoenolpyruvate + CO2 (R00341, EC 4.1.1.49). Catalysed by phosphoenolpyruvate carboxykinase (ATP): 127241944, 127248908, 127265072.
* N-Acetyl-L-citrulline <=> L-Citrulline. N-Acetyl-L-citrulline + H2O <=> Acetate + L-Citrulline (R09107, EC 3.5.1.16). Catalysed by acetylornithine deacetylase: 127250492.
* Indoleglycerol phosphate <=> Indole. Indoleglycerol phosphate <=> Indole + D-Glyceraldehyde 3-phosphate (R02340, EC 4.2.1.20). Catalysed by tryptophan synthase alpha chain: 127259864; tryptophan synthase beta chain: 127249773, 127253403; tryptophan synthase beta chain: 127243153.
* S-Adenosyl-L-methionine <=> Nicotianamine. 3 S-Adenosyl-L-methionine <=> 3 5'-Methylthioadenosine + Nicotianamine (R00075, EC 2.5.1.43). Catalysed by nicotianamine synthase: 127257173.
* Acetate <=> Acetyl-CoA. ATP + Acetate + CoA <=> AMP + Diphosphate + Acetyl-CoA (R00235, EC 6.2.1.1). Catalysed by acetyl-CoA synthetase: 127243002; acetate/butyrate---CoA ligase: 127249126.
* 5,10-Methylenetetrahydrofolate <=> 5-Methyltetrahydrofolate. 5-Methyltetrahydrofolate + NAD+ <=> 5,10-Methylenetetrahydrofolate + NADH + H+ (R07168, EC 1.5.1.54). Catalysed by methylenetetrahydrofolate reductase (NADH): 127242638.
* 2-Oxo-3-hydroxy-4-phosphobutanoate <=> O-Phospho-4-hydroxy-L-threonine. O-Phospho-4-hydroxy-L-threonine + 2-Oxoglutarate <=> 2-Oxo-3-hydroxy-4-phosphobutanoate + L-Glutamate (R05085, EC 2.6.1.52). Catalysed by phosphoserine aminotransferase: 127242468, 127253067.
* Pyridoxine phosphate <=> Pyridoxal phosphate. Pyridoxine phosphate + Oxygen <=> Hydrogen peroxide + Pyridoxal phosphate (R00278, EC 1.4.3.5). Catalysed by pyridoxamine 5'-phosphate oxidase: 127261358.
* D-Glyceraldehyde 3-phosphate <=> 3-Phospho-D-glycerate. D-Glyceraldehyde 3-phosphate + NADP+ + H2O <=> 3-Phospho-D-glycerate + NADPH + H+ (R01058, EC 1.2.1.9). Catalysed by glyceraldehyde-3-phosphate dehydrogenase (NADP+): 127263605, 127264883.
* 2-trans,6-trans-Farnesal <=> Farnesoic acid. 2-trans,6-trans-Farnesal + NAD+ + H2O <=> Farnesoic acid + NADH + H+ (R08146, EC 1.2.1.3). Catalysed by aldehyde dehydrogenase (NAD+): 127242822, 127246638, 127248543, 127248550, 127249101, 127255186, 127257148, 127259134, 127261724.
* Carbamoyl phosphate <=> N-Carbamoyl-L-aspartate. Carbamoyl phosphate + L-Aspartate <=> Orthophosphate + N-Carbamoyl-L-aspartate (R01397, EC 2.1.3.2). Catalysed by aspartate carbamoyltransferase catalytic subunit: 127240187.
* N-Carbamoyl-L-aspartate <=> (S)-Dihydroorotate. (S)-Dihydroorotate + H2O <=> N-Carbamoyl-L-aspartate (R01993, EC 3.5.2.3). Catalysed by dihydroorotase: 127241573, 127252900.
* (S)-Dihydroorotate <=> Orotate. (S)-Dihydroorotate + Quinone <=> Orotate + Hydroquinone (R01868, EC 1.3.5.2). Catalysed by dihydroorotate dehydrogenase: 127249193.
* Orotate + 5-Phospho-alpha-D-ribose 1-diphosphate <=> Orotidine 5'-phosphate. Orotidine 5'-phosphate + Diphosphate <=> Orotate + 5-Phospho-alpha-D-ribose 1-diphosphate (R01870, EC 2.4.2.10). Catalysed by uridine monophosphate synthetase: 127262576.
* Orotidine 5'-phosphate <=> UMP. Orotidine 5'-phosphate <=> UMP + CO2 (R00965, EC 4.1.1.23). Catalysed by uridine monophosphate synthetase: 127262576.
* Starch <=> Maltodextrin. Starch + n H2O <=> (n+1) Maltodextrin (R11261, EC 3.2.1.68). Catalysed by isoamylase: 127246972, 127252639, 127265020.
* L-Threonine <=> 2-Oxobutanoate. L-Threonine <=> 2-Oxobutanoate + Ammonia (R00996, EC 4.3.1.19). Catalysed by threonine dehydratase: 127250941, 127250996, 127251122, 127266323.
* L-Tyrosine <=> Tyramine. L-Tyrosine <=> Tyramine + CO2 (R00736, EC 4.1.1.28). Catalysed by aromatic-L-amino-acid/L-tryptophan decarboxylase: 127247165, 127249458, 127259200.
* (2R)-3-Sulfolactate <=> 3-Sulfopyruvate. (2R)-3-Sulfolactate + NAD+ <=> 3-Sulfopyruvate + NADH + H+ (R07136, EC 1.1.1.37). Catalysed by malate dehydrogenase: 127249400, 127249931, 127250221, 127256399; malate dehydrogenase: 127240918, 127247594, 127252787, 127257792, 127262623, 127266056.
* O-Phospho-L-homoserine <=> L-Threonine. O-Phospho-L-homoserine + H2O <=> L-Threonine + Orthophosphate (R01466, EC 4.2.3.1). Catalysed by threonine synthase: 127254707.
* 8-Amino-7-(carboxyamino)nonanoate <=> Dethiobiotin. 8-Amino-7-(carboxyamino)nonanoate + ATP <=> Dethiobiotin + ADP + Orthophosphate (R12934, EC 6.3.3.3). Catalysed by bifunctional dethiobiotin synthetase / spermidine---8-amino-7-oxononanoate transaminase: 127244246.
* Formononetin <=> 2'-Hydroxyformononetin. Formononetin + [Reduced NADPH---hemoprotein reductase] + Oxygen <=> 2'-Hydroxyformononetin + [Oxidized NADPH---hemoprotein reductase] + H2O (R06560, EC 1.14.14.89, 1.14.14.90). Catalysed by isoflavone/4'-methoxyisoflavone 2'-hydroxylase: 127248449, 127248896, 127266512.
* N-Acetyl-alpha-D-galactosamine 1-phosphate <=> UDP-N-acetyl-D-galactosamine. UTP + N-Acetyl-alpha-D-galactosamine 1-phosphate <=> Diphosphate + UDP-N-acetyl-D-galactosamine (R10183, EC 2.7.7.83). Catalysed by UDP-N-acetylglucosamine/UDP-N-acetylgalactosamine diphosphorylase: 127253734.
* Testosterone <=> Dihydrotestosterone. Dihydrotestosterone + NADP+ <=> Testosterone + NADPH + H+ (R02497, EC 1.3.1.22). Catalysed by 3-oxo-5-alpha-steroid 4-dehydrogenase 3 / polyprenol reductase: 127253337, 127261950.
* 1D-myo-Inositol 1,3,4,5-tetrakisphosphate <=> 1D-myo-Inositol 1,3,4-trisphosphate. 1D-myo-Inositol 1,3,4,5-tetrakisphosphate + H2O <=> 1D-myo-Inositol 1,3,4-trisphosphate + Orthophosphate (R03430, EC 3.1.3.56). Catalysed by type I inositol polyphosphate 5-phosphatase IP5P1/2: 127250450.
* 1D-myo-Inositol 1,3,4-trisphosphate <=> D-myo-Inositol 3,4-bisphosphate. 1D-myo-Inositol 1,3,4-trisphosphate + H2O <=> D-myo-Inositol 3,4-bisphosphate + Orthophosphate (R03427, EC 3.1.3.57). Catalysed by 3'(2'), 5'-bisphosphate nucleotidase / inositol polyphosphate 1-phosphatase: 127248797.
* 1D-myo-Inositol 3-phosphate <=> myo-Inositol. 1D-myo-Inositol 3-phosphate + H2O <=> myo-Inositol + Orthophosphate (R01187, EC 3.1.3.25). Catalysed by myo-inositol-1(or 4)-monophosphatase: 127249938; inositol-phosphate phosphatase / L-galactose 1-phosphate phosphatase: 127249765, 127253438, 127263911; inositol-phosphate phosphatase / L-galactose 1-phosphate phosphatase / histidinol-phosphatase: 127258756.
* L-Arginine <=> Agmatine. L-Arginine <=> Agmatine + CO2 (R00566, EC 4.1.1.19). Catalysed by arginine decarboxylase: 127253720, 127261288, 127262312.
* N4-Acetylaminobutanal <=> 4-Acetamidobutanoate. N4-Acetylaminobutanal + NAD+ + H2O <=> 4-Acetamidobutanoate + NADH + H+ (R05050, EC 1.2.1.3). Catalysed by aldehyde dehydrogenase (NAD+): 127242822, 127246638, 127248543, 127248550, 127249101, 127255186, 127257148, 127259134, 127261724; aldehyde dehydrogenase family 7 member A1: 127240224.
* 5-Hydroxy-L-tryptophan <=> Serotonin. 5-Hydroxy-L-tryptophan <=> Serotonin + CO2 (R02701, EC 4.1.1.28). Catalysed by aromatic-L-amino-acid/L-tryptophan decarboxylase: 127247165, 127249458, 127259200.
* 3,4-Dihydroxy-L-phenylalanine <=> Dopamine. 3,4-Dihydroxy-L-phenylalanine <=> Dopamine + CO2 (R02080, EC 4.1.1.28). Catalysed by aromatic-L-amino-acid/L-tryptophan decarboxylase: 127247165, 127249458, 127259200.
* Adenylyl sulfate <=> 3'-Phosphoadenylyl sulfate. ATP + Adenylyl sulfate <=> ADP + 3'-Phosphoadenylyl sulfate (R00509, EC 2.7.1.25). Catalysed by adenylylsulfate kinase: 127240751, 127248749, 127259623; 3'-phosphoadenosine 5'-phosphosulfate synthase: 127245602, 127249132, 127250671.
* 2,5-Dioxopentanoate <=> 2-Oxoglutarate. 2,5-Dioxopentanoate + NADP+ + H2O <=> 2-Oxoglutarate + NADPH + H+ (R00264, EC 1.2.1.3). Catalysed by aldehyde dehydrogenase (NAD+): 127242822, 127246638, 127248543, 127248550, 127249101, 127255186, 127257148, 127259134, 127261724.
* GMP <=> Guanosine. GMP + H2O <=> Guanosine + Orthophosphate (R01227, EC 3.1.3.5). Catalysed by 5'/3'-nucleotidase: 127250581, 127263206.
* Canthaxanthin <=> Phoenicoxanthin. Canthaxanthin + 2 Reduced ferredoxin + H+ + Oxygen <=> Phoenicoxanthin + 2 Oxidized ferredoxin + H2O (R07568, EC 1.14.15.24). Catalysed by beta-carotene 3-hydroxylase: 127245094, 127256396.
* Phoenicoxanthin <=> Astaxanthin. Phoenicoxanthin + 2 Reduced ferredoxin + H+ + Oxygen <=> Astaxanthin + 2 Oxidized ferredoxin + H2O (R07572, EC 1.14.15.24). Catalysed by beta-carotene 3-hydroxylase: 127245094, 127256396.
* L-Arogenate <=> L-Tyrosine. L-Arogenate + NADP+ <=> L-Tyrosine + CO2 + NADPH + H+ (R00733, EC 1.3.1.78). Catalysed by arogenate dehydrogenase (NADP+), plant: 127239711, 127256231, 127266368.
* alpha-D-Glucose 6-phosphate <=> D-Glucose 1-phosphate. D-Glucose 1-phosphate <=> alpha-D-Glucose 6-phosphate (R00959, EC 5.4.2.2). Catalysed by phosphoglucomutase: 127245917, 127260998.
* Phosphatidyl-N-methylethanolamine <=> Phosphatidyl-N-dimethylethanolamine. S-Adenosyl-L-methionine + Phosphatidyl-N-methylethanolamine <=> S-Adenosyl-L-homocysteine + Phosphatidyl-N-dimethylethanolamine (R03424, EC 2.1.1.71). Catalysed by phosphatidyl-N-methylethanolamine N-methyltransferase: 127266356.
* Phosphatidyl-N-dimethylethanolamine <=> Phosphatidylcholine. S-Adenosyl-L-methionine + Phosphatidyl-N-dimethylethanolamine <=> S-Adenosyl-L-homocysteine + Phosphatidylcholine (R01320, EC 2.1.1.71). Catalysed by phosphatidyl-N-methylethanolamine N-methyltransferase: 127266356.
* L-Glutamate 5-semialdehyde <=> L-Glutamate. L-Glutamate 5-semialdehyde + NADP+ + H2O <=> L-Glutamate + NADPH + H+ (R13148, EC 1.2.1.88). Catalysed by 1-pyrroline-5-carboxylate dehydrogenase: 127246088.
* N-Acetyl-D-glucosamine <=> N-Acetyl-D-glucosamine 6-phosphate. ATP + N-Acetyl-D-glucosamine <=> ADP + N-Acetyl-D-glucosamine 6-phosphate (R01201, EC 2.7.1.59). Catalysed by N-acetylglucosamine kinase: 127240697, 127247166.
* D-Mannose <=> D-Mannose 6-phosphate. ATP + D-Mannose <=> ADP + D-Mannose 6-phosphate (R01326, EC 2.7.1.1). Catalysed by hexokinase: 127239231, 127243661, 127244089, 127251511, 127258681, 127260130.
* Betaine aldehyde <=> Betaine. Betaine aldehyde + NAD+ + H2O <=> Betaine + NADH + 2 H+ (R02565, EC 1.2.1.8). Catalysed by betaine-aldehyde dehydrogenase: 127241734, 127241774, 127252780, 127255240; aldehyde dehydrogenase family 7 member A1: 127240224.
* Betaine aldehyde <=> Betaine. Betaine aldehyde + NADP+ + H2O <=> Betaine + NADPH + 2 H+ (R02566, EC 1.2.1.8). Catalysed by betaine-aldehyde dehydrogenase: 127241734, 127241774, 127252780, 127255240; aldehyde dehydrogenase family 7 member A1: 127240224.
* Lactosylceramide <=> Globotriaosylceramide. UDP-D-galactose + Lactosylceramide <=> UDP + Globotriaosylceramide (R05960, EC 2.4.1.228). Catalysed by lactosylceramide 4-alpha-galactosyltransferase: 127247612, 127253968.
* UDP-glucuronate <=> UDP-D-galacturonate (R01385, EC 5.1.3.6). Catalysed by UDP-glucuronate 4-epimerase: 127249251, 127255632, 127259597, 127260915, 127262963, 127264955.
* Hexadecanoic acid <=> Palmitoyl-CoA. ATP + Hexadecanoic acid + CoA <=> AMP + Palmitoyl-CoA + Diphosphate (R01280, EC 6.2.1.3). Catalysed by long-chain-fatty-acid---CoA ligase: 127240355, 127246607, 127250560, 127252889, 127253627, 127255703, 127258965, 127260763, 127261232, 127265467.
* Ubiquinone + NADH + H+ => Ubiquinol + NAD+. Ubiquinone + NADH + H+ + 4 H+ <=> Ubiquinol + NAD+ + 4 H+ (R11945, EC 7.1.1.2). Catalysed by NADH-ubiquinone oxidoreductase chain 2: 127253053; NADH-ubiquinone oxidoreductase chain 3: 127243665, 127244389, 127244554, 127264281; NADH-ubiquinone oxidoreductase chain 5: 127240793, 127240804, 127240805; NADH-ubiquinone oxidoreductase chain 6: 127262840, 127263625, 127264279; NADH dehydrogenase (ubiquinone) Fe-S protein 1: 127242093; NADH dehydrogenase (ubiquinone) Fe-S protein 7: 127265490; NADH dehydrogenase (ubiquinone) Fe-S protein 8: 127250283; NADH dehydrogenase (ubiquinone) flavoprotein 1: 127245255; NADH dehydrogenase (ubiquinone) flavoprotein 2: 127258942; NAD(P)H-quinone oxidoreductase subunit 2: 127244672, 127244767, 127244844, 127261506, 127261550, 127261560; NAD(P)H-quinone oxidoreductase subunit 4: 127261481; NAD(P)H-quinone oxidoreductase subunit H: 127261502; NAD(P)H-quinone oxidoreductase subunit I: ndhI (17097776); NAD(P)H-quinone oxidoreductase subunit J: ndhJ (17097712); NAD(P)H-quinone oxidoreductase subunit K: 127261484, 127261552.
* Ubiquinone + Succinate <=> Ubiquinol + Fumarate (R13223, EC 1.3.5.1). Catalysed by succinate dehydrogenase (ubiquinone) flavoprotein subunit: 127240313, 127258235; succinate dehydrogenase (ubiquinone) iron-sulfur subunit: 127241930, 127242097, 127260282.
* D-Ribose 5-phosphate <=> 5-Phospho-alpha-D-ribose 1-diphosphate. ATP + D-Ribose 5-phosphate <=> AMP + 5-Phospho-alpha-D-ribose 1-diphosphate (R01049, EC 2.7.6.1). Catalysed by ribose-phosphate pyrophosphokinase: 127250110, 127261922.
* (Glc)3 (GlcNAc)2 (Man)9 (PP-Dol)1 + Protein asparagine <=> Dolichyl diphosphate + (Glc)3 (GlcNAc)2 (Man)9 (Asn)1. Protein asparagine + G00008 <=> Dolichyl diphosphate + G00009 (R05976, EC 2.4.99.18). Catalysed by dolichyl-diphosphooligosaccharide---protein glycosyltransferase subunit 4: 127255603, 127265748; dolichyl-diphosphooligosaccharide---protein glycosyltransferase: 127252804, 127266327; dolichyl-diphosphooligosaccharide---protein glycosyltransferase subunit 1 (ribophorin I): 127245043, 127246496; dolichyl-diphosphooligosaccharide---protein glycosyltransferase subunit 2 (ribophorin II): 127243012; dolichyl-diphosphooligosaccharide---protein glycosyltransferase subunit DAD1/OST2: 127240149, 127263042; dolichyl-diphosphooligosaccharide---protein glycosyltransferase subunit DDOST/WBP1: 127248883, 127254140.
* ADP + Orthophosphate <=> ATP + H2O. ATP + H2O <=> ADP + Orthophosphate (R00086, EC 3.6.1.15, 3.6.1.5). Catalysed by apyrase: 127261832; nucleoside-triphosphatase: 127257373; apyrase: 127259229.
* Plastoquinol + Oxidized plastocyanin => Plastoquinone + Reduced plastocyanin. Plastoquinol + 2 Oxidized plastocyanin + 2 H+ <=> Plastoquinone + 2 Reduced plastocyanin + 4 H+ (R03817, EC 7.1.1.6). Catalysed by cytochrome b6-f complex iron-sulfur subunit: 127263036.
* Plastoquinone + H2O => Plastoquinol + Oxygen. 2 H2O + 2 Plastoquinone + 4 hn <=> Oxygen + 2 Plastoquinol (R09503, EC 1.10.3.9). Catalysed by photosystem II P680 reaction center D1 protein: 127240792, 127240800, 127240801, 127261478, 127261503, psbA (17097672); photosystem II P680 reaction center D2 protein: 127257440, 127257457, 127257470, psbD (17097697).
* Reduced plastocyanin + Oxidized ferredoxin => Oxidized plastocyanin + Reduced ferredoxin. Reduced plastocyanin + Oxidized ferredoxin + hn <=> Oxidized plastocyanin + Reduced ferredoxin (R09542, EC 1.97.1.12). Catalysed by photosystem I P700 chlorophyll a apoprotein A1: 127261538, psaA (17097705); photosystem I P700 chlorophyll a apoprotein A2: 127261540, psaB (17097704); photosystem I iron-sulfur center: psaC (17097778).
* D-Ribose 5-phosphate + D-Glyceraldehyde 3-phosphate + L-Glutamine <=> Pyridoxal phosphate. D-Ribose 5-phosphate + D-Glyceraldehyde 3-phosphate + L-Glutamine <=> Pyridoxal phosphate + L-Glutamate + 3 H2O + Orthophosphate (R10089, EC 4.3.3.6). Catalysed by pyridoxal 5'-phosphate synthase pdxS subunit: 127243502, 127259553; pyridoxal 5'-phosphate synthase pdxT subunit: 127256091.
* L-Lysine <=> N6-(L-1,3-Dicarboxypropyl)-L-lysine. N6-(L-1,3-Dicarboxypropyl)-L-lysine + NADP+ + H2O <=> L-Lysine + 2-Oxoglutarate + NADPH + H+ (R00716, EC 1.5.1.8). Catalysed by alpha-aminoadipic semialdehyde synthase: 127264780.
* N6-(L-1,3-Dicarboxypropyl)-L-lysine <=> L-2-Aminoadipate 6-semialdehyde. N6-(L-1,3-Dicarboxypropyl)-L-lysine + NAD+ + H2O <=> L-Glutamate + L-2-Aminoadipate 6-semialdehyde + NADH + H+ (R02313, EC 1.5.1.9). Catalysed by alpha-aminoadipic semialdehyde synthase: 127264780.
* L-2-Aminoadipate 6-semialdehyde <=> L-2-Aminoadipate. L-2-Aminoadipate 6-semialdehyde + NAD+ + H2O <=> L-2-Aminoadipate + NADH + H+ (R03102, EC 1.2.1.31). Catalysed by aldehyde dehydrogenase family 7 member A1: 127240224.
* L-2-Aminoadipate 6-semialdehyde <=> L-2-Aminoadipate. L-2-Aminoadipate 6-semialdehyde + NADP+ + H2O <=> L-2-Aminoadipate + NADPH + H+ (R03103, EC 1.2.1.31). Catalysed by aldehyde dehydrogenase family 7 member A1: 127240224.
* 2-Oxoadipate <=> Glutaryl-CoA. 2-Oxoadipate + CoA + NAD+ <=> Glutaryl-CoA + CO2 + NADH + H+ (R01933, EC 1.2.1.-). Catalysed by dihydrolipoyl dehydrogenase: 127250125, 127250682, 127261244; 2-oxoglutarate dehydrogenase E2 component (dihydrolipoamide succinyltransferase): 127251868, 127264968.
* Malonyl-[acyl-carrier protein] + Hexadecanoyl-[acp] <=> 3-Oxostearoyl-[acp]. Hexadecanoyl-[acp] + Malonyl-[acyl-carrier protein] <=> 3-Oxostearoyl-[acp] + Acyl-carrier protein + CO2 (R07762, EC 2.3.1.179). Catalysed by 3-oxoacyl-[acyl-carrier-protein] synthase II: 127239801, 127243993, 127248102, 127249645, 127251951, 127255772, 127262920, 127264087.
* 3-Oxostearoyl-[acp] <=> (3R)-3-Hydroxyoctadecanoyl-[acyl-carrier protein]. 3-Oxostearoyl-[acp] + NADPH + H+ <=> (3R)-3-Hydroxyoctadecanoyl-[acyl-carrier protein] + NADP+ (R07763, EC 1.1.1.100). Catalysed by 3-oxoacyl-[acyl-carrier protein] reductase: 127240053, 127241413, 127245450, 127256703, 127264033.
* (3R)-3-Hydroxyoctadecanoyl-[acyl-carrier protein] <=> (2E)-Octadecenoyl-[acp]. (3R)-3-Hydroxyoctadecanoyl-[acyl-carrier protein] <=> (2E)-Octadecenoyl-[acp] + H2O (R07764, EC 2.3.1.-, 4.2.1.-). Catalysed by 3-hydroxyacyl-[acyl-carrier-protein] dehydratase: 127252574, 127260609.
* (2E)-Octadecenoyl-[acp] <=> Octadecanoyl-[acyl-carrier protein]. (2E)-Octadecenoyl-[acp] + NADH + H+ <=> Octadecanoyl-[acyl-carrier protein] + NAD+ (R07765, EC 1.3.1.9). Catalysed by enoyl-[acyl-carrier protein] reductase I: 127242797, 127257938.
* Octadecanoyl-[acyl-carrier protein] <=> Octadecanoic acid. Octadecanoyl-[acyl-carrier protein] + H2O <=> Acyl-carrier protein + Octadecanoic acid (R08163, EC 3.1.2.14). Catalysed by fatty acyl-ACP thioesterase A: 127252017.
* Octanoyl-[acp] <=> Octanoic acid. Octanoyl-[acp] + H2O <=> Acyl-carrier protein + Octanoic acid (R08157, EC 3.1.2.21). Catalysed by fatty acyl-ACP thioesterase B: 127239166, 127239789, 127254816.
* Decanoyl-[acp] <=> Decanoic acid. Decanoyl-[acp] + H2O <=> Acyl-carrier protein + Decanoic acid (R08158, EC 3.1.2.21). Catalysed by fatty acyl-ACP thioesterase B: 127239166, 127239789, 127254816.
* Tetradecanoyl-[acp] <=> Tetradecanoic acid. Tetradecanoyl-[acp] + H2O <=> Acyl-carrier protein + Tetradecanoic acid (R08159, EC 3.1.2.14). Catalysed by fatty acyl-ACP thioesterase B: 127239166, 127239789, 127254816.
* Hexadecanoyl-[acp] <=> Hexadecanoic acid. Hexadecanoyl-[acp] + H2O <=> Acyl-carrier protein + Hexadecanoic acid (R01706, EC 3.1.2.14). Catalysed by fatty acyl-ACP thioesterase B: 127239166, 127239789, 127254816.
* Hexadecanoic acid <=> Palmitoyl-CoA. Palmitoyl-CoA + H2O <=> CoA + Hexadecanoic acid (R01274, EC 3.1.2.2, 3.1.2.22). Catalysed by acyl-coenzyme A thioesterase 1/2/4: 127252528; palmitoyl-protein thioesterase: 127240394, 127241752, 127241791, 127262706.
* Palmitoyl-CoA + Retinol <=> CoA + Retinyl palmitate (R02367, EC 2.3.1.76). Catalysed by diacylglycerol O-acyltransferase 1: 127251914.
* Retinol <=> Retinal. Retinol + NAD+ <=> Retinal + NADH + H+ (R02124, EC 1.1.1.1). Catalysed by S-(hydroxymethyl)glutathione dehydrogenase / alcohol dehydrogenase: 127247919, 127248314, 127256018, 127257035, 127257508, 127258759, 127259973.
* Links beta-Carotene and Zeaxanthin. beta-Carotene + 4 Reduced ferredoxin + 2 H+ + 2 Oxygen <=> Zeaxanthin + 4 Oxidized ferredoxin + 2 H2O (R09747, EC 1.14.15.24). Catalysed by beta-carotene 3-hydroxylase: 127245094, 127256396.
* Links Retinol and Retinyl ester. Acyl-CoA + Retinol <=> CoA + Retinyl ester (R02366, EC 2.3.1.76). Catalysed by diacylglycerol O-acyltransferase 1: 127251914.
* 11-cis-Retinol <=> 11-cis-Retinyl palmitate. Palmitoyl-CoA + 11-cis-Retinol <=> CoA + 11-cis-Retinyl palmitate (R08381, EC 2.3.1.76). Catalysed by diacylglycerol O-acyltransferase 1: 127251914.
* Retinol <=> Retinal. Retinol + NADP+ <=> Retinal + NADPH + H+ (R08379, EC 1.1.1.300). Catalysed by dehydrogenase/reductase SDR family member 4: 127253379; retinol dehydrogenase 12: 127252273.
* Hexadecanoic acid <=> 16-Hydroxypalmitate. Hexadecanoic acid + [Reduced NADPH---hemoprotein reductase] + Oxygen <=> 16-Hydroxypalmitate + [Oxidized NADPH---hemoprotein reductase] + H2O (R09451, EC 1.14.14.80, 1.14.-.-). Catalysed by fatty acid omega-hydroxylase: 127248546, 127262578; long-chain fatty acid omega-monooxygenase: 127263986.
* CoA <=> Acyl-carrier protein. CoA + Apo-[acyl-carrier protein] <=> Adenosine 3',5'-bisphosphate + Acyl-carrier protein (R01625, EC 2.7.8.-). Catalysed by 4'-phosphopantetheinyl transferase: 127241424, 127264885.
* Pantetheine 4'-phosphate <=> Dephospho-CoA. Dephospho-CoA + H2O <=> Pantetheine 4'-phosphate + AMP (R03036, EC 3.6.1.9). Catalysed by ectonucleotide pyrophosphatase/phosphodiesterase family member 1/3: 127264686, 127264784, 127265095, 127266342.
* Hexadecanoyl-[acp] <=> Hexadecenoyl-[acyl-carrier protein]. Hexadecanoyl-[acp] + 2 Reduced ferredoxin + Oxygen + 2 H+ <=> Hexadecenoyl-[acyl-carrier protein] + 2 Oxidized ferredoxin + 2 H2O (R08161, EC 1.14.19.2). Catalysed by acyl-[acyl-carrier protein] desaturase: 127243828, 127248293, 127252985, 127257667, 127257668, 127257669, 127257702, 127266052.
* Hexadecenoyl-[acyl-carrier protein] <=> (9Z)-Hexadecenoic acid. Hexadecenoyl-[acyl-carrier protein] + H2O <=> Acyl-carrier protein + (9Z)-Hexadecenoic acid (R08162, EC 3.1.2.14). Catalysed by fatty acyl-ACP thioesterase A: 127252017.
* Acetyl-CoA <=> Malonyl-CoA. Malonyl-CoA <=> Acetyl-CoA + CO2 (R00233, EC 4.1.1.9). Catalysed by malonyl-CoA decarboxylase: 127254591.
* Malonyl-CoA <=> Very-long-chain 3-oxoacyl-CoA. Very-long-chain acyl-CoA + Malonyl-CoA <=> Very-long-chain 3-oxoacyl-CoA + CO2 + CoA (R10825, EC 2.3.1.199). Catalysed by 3-ketoacyl-CoA synthase: 127239395, 127239886, 127240665, 127243521, 127244061, 127245339, 127245660, 127246589, 127248653, 127249225, 127249528, 127250102, 127255036, 127255455, 127255606, 127256166, 127259534, 127261671, 127262214, 127263379, 127265206, 127265407, 127265587.
* Acetoacetyl-CoA <=> (S)-3-Hydroxybutanoyl-CoA. (S)-3-Hydroxybutanoyl-CoA + NADP+ <=> Acetoacetyl-CoA + NADPH + H+ (R01976, EC 1.1.1.157). Catalysed by 3-hydroxybutyryl-CoA dehydrogenase: 127249859.
* beta-Sitosterol <=> Stigmasterol. beta-Sitosterol + NADPH + H+ + Oxygen <=> Stigmasterol + NADP+ + 2 H2O (R07489, EC 1.14.19.41). Catalysed by sterol 22-desaturase: 127254813.
* Episterol <=> 5,7,24(28)-Ergostatrienol. Episterol + 2 Ferrocytochrome b5 + Oxygen + 2 H+ <=> 5,7,24(28)-Ergostatrienol + 2 Ferricytochrome b5 + 2 H2O (R07505). Catalysed by Delta7-sterol 5-desaturase: 127248380.
* 24-Methylenecholesterol <=> 24-epi-Campesterol. 24-Methylenecholesterol + NADPH + H+ <=> 24-epi-Campesterol + NADP+ (R11096, EC 1.3.1.-). Catalysed by Delta24-sterol reductase: 127247748, 127249670.
* 24-epi-Campesterol <=> Brassicasterol. 24-epi-Campesterol + NADPH + H+ + Oxygen <=> Brassicasterol + NADP+ + 2 H2O (R11097, EC 1.14.19.41). Catalysed by sterol 22-desaturase: 127254813.
* Carnosine <=> beta-Alanyl-N(pi)-methyl-L-histidine. S-Adenosyl-L-methionine + Carnosine <=> S-Adenosyl-L-homocysteine + beta-Alanyl-N(pi)-methyl-L-histidine (R02144, EC 2.1.1.22). Catalysed by carnosine N-methyltransferase: 127240317.
* Methylmalonate <=> (R)-Methylmalonyl-CoA. Methylmalonate + CoA + ATP <=> (R)-Methylmalonyl-CoA + AMP + Diphosphate (R03383, EC 6.2.1.-). Catalysed by malonyl-CoA/methylmalonyl-CoA synthetase: 127254789, 127262974.
* Propanoyl-CoA <=> 2-Methylacetoacetyl-CoA. Propanoyl-CoA + Acetyl-CoA <=> CoA + 2-Methylacetoacetyl-CoA (R00927, EC 2.3.1.16). Catalysed by acetyl-CoA acyltransferase 1: 127244323, 127250246, 127259206.
* Propanoyl-CoA <=> Enzyme N6-(S-propyldihydrolipoyl)lysine. Propanoyl-CoA + Enzyme N6-(dihydrolipoyl)lysine <=> CoA + Enzyme N6-(S-propyldihydrolipoyl)lysine (R10998, EC 2.3.1.168). Catalysed by 2-oxoisovalerate dehydrogenase E2 component (dihydrolipoyl transacylase): 127249192.
* L-Glutamate <=> L-Glutamine. L-Glutamine + H2O <=> L-Glutamate + Ammonia (R00256, EC 6.3.5.5). Catalysed by carbamoyl-phosphate synthase large subunit: 127250314; carbamoyl-phosphate synthase small subunit: 127248880.
* 2-Oxoglutaramate <=> 2-Oxoglutarate. 2-Oxoglutaramate + H2O <=> 2-Oxoglutarate + Ammonia (R00269, EC 3.5.1.3). Catalysed by omega-amidase: 127239945, 127250348.
* 2-Oxoglutarate <=> L-Glutamate. 2 L-Glutamate + NAD+ <=> L-Glutamine + 2-Oxoglutarate + NADH + H+ (R00093, EC 1.4.1.14). Catalysed by glutamate synthase (NADH): 127256298, 127259584.
* L-Glutamate <=> (S)-1-Pyrroline-5-carboxylate. (S)-1-Pyrroline-5-carboxylate + NAD+ + 2 H2O <=> L-Glutamate + NADH + H+ (R00707, EC 1.2.1.88). Catalysed by 1-pyrroline-5-carboxylate dehydrogenase: 127246088.
* 2-Oxoglutarate <=> L-Glutamate. L-Glutamate + NAD+ + H2O <=> 2-Oxoglutarate + Ammonia + NADH + H+ (R00243, EC 1.4.1.3). Catalysed by glutamate dehydrogenase (NAD(P)+): 127245960, 127256458.
* Glyoxylate <=> Glycolate. Glycolate + NADP+ <=> Glyoxylate + NADPH + H+ (R00465, EC 1.1.1.79). Catalysed by glyoxylate/hydroxypyruvate reductase: 127240095, 127252561, 127255990; glyoxylate/succinic semialdehyde reductase: 127243143, 127252640, 127253725.
* (4R)-4-Hydroxy-2-oxoglutarate <=> L-erythro-4-Hydroxyglutamate. L-erythro-4-Hydroxyglutamate + 2-Oxoglutarate <=> (4R)-4-Hydroxy-2-oxoglutarate + L-Glutamate (R05052, EC 2.6.1.1). Catalysed by aspartate aminotransferase, chloroplastic: 127255933; aspartate aminotransferase, cytoplasmic: 127243477, 127263757; aspartate aminotransferase, mitochondrial: 127254163.
* L-erythro-4-Hydroxyglutamate <=> L-1-Pyrroline-3-hydroxy-5-carboxylate. L-1-Pyrroline-3-hydroxy-5-carboxylate + NAD+ + 2 H2O <=> L-erythro-4-Hydroxyglutamate + NADH + H+ (R04444, EC 1.2.1.88). Catalysed by 1-pyrroline-5-carboxylate dehydrogenase: 127246088.
